One subsystem of L_lactis_310 (DriesClose/Validation-PaRMMoSaHN), a genome-scale metabolic model of an organism or community that the file does not name: 7 reactions and 3 genes.

- H2O + L-Cysteine -> H+ + Pyruvate + NH3 + H2S in the cytosol. L-Cysteine hydrogen-sulfide-lyase (deaminating; pyruvate-forming) (EC 4.4.1.1, 4.2.1.15), encoded by MAHDIM_00730 or MAHDIM_04655 or MAHDIM_11165.
- H2O + L-Cystine <-> Pyruvate + NH3 + Thiocysteine in the cytosol. L-Cystine L-Cysteine-lyase (deaminating) (EC 4.4.1.1, 4.2.1.15), encoded by MAHDIM_00730 or MAHDIM_04655 or MAHDIM_11165.
- H2O + Cystathionine -> Pyruvate + NH3 + Homocysteine in the cytosol. Cystathionine L-homocysteine-lyase (deaminating) (EC 4.4.1.13, 4.4.1.6, 4.4.1.8), encoded by MAHDIM_00730 or MAHDIM_04655.
- H2O + Selenocystathionine -> Pyruvate + NH3 + Selenohomocysteine in the cytosol. Selenocystathionine L-homocysteine-lyase (deaminating) (EC 4.4.1.13, 4.4.1.6, 4.4.1.8), encoded by MAHDIM_00730 or MAHDIM_04655.
- H2O + H+ + S-Alkyl-L-cysteine -> Pyruvate + NH3 + Alkyl thiol in the cytosol. S-Alkyl-L-cysteine alkylthiol-lyase (deaminating) (EC 4.4.1.13, 4.4.1.6, 4.4.1.8), encoded by MAHDIM_00730 or MAHDIM_04655.
- H2O + H+ + S-Aryl-L-cysteine -> Pyruvate + NH3 + RSH in the cytosol. RS-CH2-CH(NH3+)COO- thiol-lyase (deaminating) (EC 4.4.1.13, 4.4.1.6, 4.4.1.8), encoded by MAHDIM_00730 or MAHDIM_04655.
- H2O + (2R)-2-azaniumyl-4-{[(2R)-2-azaniumyl-2-carboxylatoethyl]sulfanyl}butanoate -> Pyruvate + NH3 + Homocysteine in the cytosol. L-cystathionine L-homocysteine-lyase (deaminating; pyruvate-forming) (EC 4.4.1.13, 4.4.1.6, 4.4.1.8), encoded by MAHDIM_00730 or MAHDIM_04655.

Genes: MAHDIM_00730, MAHDIM_04655, MAHDIM_11165

Subsystem: glucosinolate biosynthesis from tetrahomomethionine